Riboflavin Metabolism in Saccharomyces cerevisiae S288C
Subsystem of SciMM904wyr1 (JBEI/jqmm), a genome-scale metabolic model of Saccharomyces cerevisiae S288C. It holds 14 reactions and 11 genes.

reaction | equation | compartment | EC | gene rule | PMID
ACP1e: Acid phosphatase  extracellular  secreted | FMN + H2O -> Phosphate + Riboflavin | extracellular space | 3.1.3.102, 3.1.3.2 | PHO5 or PHO11 | -
DB4PS: 3,4-Dihydroxy-2-butanone-4-phosphate synthase | D-Ribulose 5-phosphate -> 3,4-dihydroxy-2-butanone 4-phosphate + Formate + H+ | cytosol | 4.1.99.12 | RIB3 | -
RBFSa: Riboflavin synthase | 4-(1-D-Ribitylamino)-5-aminouracil + 3,4-dihydroxy-2-butanone 4-phosphate -> 6,7-Dimethyl-8-(1-D-ribityl)lumazine + 2 H2O + Phosphate | cytosol | 2.5.1.78, 2.5.1.9 | RIB4 | -
RBFSb: Riboflavin synthase | 2 6,7-Dimethyl-8-(1-D-ribityl)lumazine -> 4-(1-D-Ribitylamino)-5-aminouracil + Riboflavin | cytosol | 2.5.1.9 | RIB5 | -
RBFK: Riboflavin kinase | ATP + Riboflavin -> ADP + FMN + H+ | cytosol | 2.7.1.26 | FMN1 | -
FMNAT: FMN adenylyltransferase | ATP + FMN + H+ -> Flavin adenine dinucleotide oxidized + Diphosphate | cytosol | 2.7.7.2 | FAD1 | -
FMNRx: FMN reductase | FMN + H+ + Nicotinamide adenine dinucleotide - reduced -> Reduced FMN + Nicotinamide adenine dinucleotide | cytosol | 1.5.1.-, 1.5.1.36, 1.5.1.39 | LOT6 | -
FMNRx2: FMN reductase | FMN + H+ + Nicotinamide adenine dinucleotide phosphate - reduced -> Reduced FMN + Nicotinamide adenine dinucleotide phosphate | cytosol | 1.5.1.-, 1.5.1.38, 1.5.1.39 | LOT6 | -
GTPCII: GTP cyclohydrolase II | GTP + 3 H2O -> 2,5-Diamino-6-hydroxy-4-(5'-phosphoribosylamino)-pyrimidine + Formate + 2 H+ + Diphosphate | cytosol | - | RIB1 | -
DROPPRy: 2 5 diamino 6 ribosylamino 4 3H  pyrimidinone 5  phosphate reductase  nadph | 2,5-Diamino-6-hydroxy-4-(5'-phosphoribosylamino)-pyrimidine + H+ + Nicotinamide adenine dinucleotide phosphate - reduced -> 2,5-diamino-6-ribitylamino-4(3H)-pyrimidinone 5'-phosphate + Nicotinamide adenine dinucleotide phosphate | cytosol | - | RIB7 | -
DRTPPD: 2 5 diamino 6 ribitylamino 4 3H  pyrimidinone 5  phosphate deaminase | 2,5-diamino-6-ribitylamino-4(3H)-pyrimidinone 5'-phosphate + H+ + H2O -> 5-Amino-6-(5'-phosphoribitylamino)uracil + Ammonium | cytosol | - | RIB2 | -
PMDPHT: Pyrimidine phosphatase | 5-Amino-6-(5'-phosphoribitylamino)uracil + H2O -> 4-(1-D-Ribitylamino)-5-aminouracil + Phosphate | cytosol | 3.1.3.-, 3.1.3.104 | - | -
RBFKm: Riboflavin kinase  mitochondrial | ATP + Riboflavin -> ADP + FMN + H+ | mitochondrion | 2.7.1.26 | FMN1 | -
FMNATm: FMN adenylyltransferase | ATP + FMN + H+ -> Flavin adenine dinucleotide oxidized + Diphosphate | mitochondrion | 2.7.7.2 | - | -